Alanine and Aspartate Metabolism in an organism or community that the file does not name
Subsystem of NP_bin_35_pep (JianfengLiu1/Biohydrogen_GEMs_iMeta), a genome-scale metabolic model of an organism or community that the file does not name. It holds 5 reactions and 6 genes.
The model file names no subsystems; reactions are grouped by the subsystem or pathway that their identifiers have in BiGG, VMH, KEGG or MetaCyc, so a group may be only a fragment of its pathway.

1. Alanine racemase (ALAR), EC 5.1.1.1
   L-Alanine ⇌ D-Alanine  (cytosol)
   Genes: NP_bin_35_GM001234 or NP_bin_35_GM001312 or NP_bin_35_GM001850

2. L-alanine transaminase (ALATA_L), EC 2.6.1.2
   2-Oxoglutarate + L-Alanine ⇌ L-Glutamate + Pyruvate  (cytosol)
   Genes: NP_bin_35_GM001359 or NP_bin_35_GM002201

3. Aspartate transaminase (ASPTA), EC 2.6.1.1
   2-Oxoglutarate + L-Aspartate ⇌ L-Glutamate + Oxaloacetate  (cytosol)
   Genes: NP_bin_35_GM001359

4. L-asparaginase (ASNN), EC 3.5.1.1, 3.5.1.38, 3.5.5.4
   L-Asparagine + H2O → L-Aspartate + Ammonium  (cytosol)
   Genes: NP_bin_35_GM001825

5. Asparagine synthase (glutamine-hydrolysing) (ASNS1), EC 6.3.5.4
   L-Aspartate + ATP + L-Glutamine + H2O → AMP + L-Asparagine + L-Glutamate + H+ + Diphosphate  (cytosol)
   Genes: NP_bin_35_GM001825

Genes: NP_bin_35_GM001234, NP_bin_35_GM001312, NP_bin_35_GM001850, NP_bin_35_GM001359, NP_bin_35_GM002201, NP_bin_35_GM001825